Pathway: Teichoic acid biosynthesis - Mycobacterium tuberculosis EAI5
KEGG pathway mtx00552
Organism: Mycobacterium tuberculosis EAI5 (Prokaryotes > Bacteria > Actinomycetota > Mycobacterium)
Derived from the reference map by orthology, which does not show that the pathway is active here.
Class: Metabolism > Glycan biosynthesis and metabolism

## Reactions
- di-trans,poly-cis-Undecaprenyl diphosphate => di-trans,poly-cis-Undecaprenyl phosphate. di-trans,poly-cis-Undecaprenyl diphosphate + H2O <=> di-trans,poly-cis-Undecaprenyl phosphate + Orthophosphate (R05627, EC 3.6.1.27). Catalysed by undecaprenyl-diphosphatase: M943_11045.
- UDP-N-acetyl-D-glucosamine + di-trans,poly-cis-Undecaprenyl phosphate => N-Acetyl-alpha-D-glucosaminyl-diphospho-ditrans,octacis-undecaprenol. UDP-N-acetyl-D-glucosamine + di-trans,poly-cis-Undecaprenyl phosphate <=> N-Acetyl-alpha-D-glucosaminyl-diphospho-ditrans,octacis-undecaprenol + UMP (R12859, EC 2.7.8.33). Catalysed by UDP-GlcNAc:undecaprenyl-phosphate/decaprenyl-phosphate GlcNAc-1-phosphate transferase: M943_06815.
